EMBL GEMs Paenibacillus tuaregi Marseille P2472: Folate Metabolism
Organism: Paenibacillus tuaregi Marseille P2472
8 reactions and 7 genes.
The model file names no subsystems; reactions are grouped by the subsystem or pathway that their identifiers have in BiGG, VMH, KEGG or MetaCyc, so a group may be only a fragment of its pathway.

1. Alkaline phosphatase  Dihydroneopterin, EC 3.1.3.1
   2-Amino-4-hydroxy-6-(erythro-1,2,3-trihydroxypropyl)dihydropteridine triphosphate + 3 H2O -> Dihydroneopterin + 2 H+ + 3 Phosphate  (cytosol)
   Genes: WP_068617360.1 or WP_089153571.1

2. Glycolaldehyde dehydrogenase, EC 1.2.1.21
   Glycolaldehyde + H2O + NAD+ -> Glycolate + 2 H+ + NADH  (cytosol)

3. 2-amino-4-hydroxy-6-hydroxymethyldihydropteridine diphosphokinase
   ATP + 2 Amino 4 hydroxy 6 hydroxymethyl 7 8 dihydropteridine -> AMP + H+ + 2 Amino 4 hydroxy 6 hydroxymethyl 7 8 dihydropteridine diphosphate  (cytosol)
   Genes: WP_068621772.1

4. Dihydropteroate synthase, EC 2.5.1.15
   4-Aminobenzoate + 2 Amino 4 hydroxy 6 hydroxymethyl 7 8 dihydropteridine diphosphate -> Dihydropteroate + Diphosphate  (cytosol)
   Genes: WP_082927165.1

5. Methylenetetrahydrofolate dehydrogenase (NADP), EC 1.5.1.5
   5,10-Methylenetetrahydrofolate + NADP+ <-> 5,10-Methenyltetrahydrofolate + NADPH  (cytosol)
   Genes: WP_068616941.1

6. Methenyltetrahydrofolate cyclohydrolase, EC 3.5.4.9
   H2O + 5,10-Methenyltetrahydrofolate <-> 10-Formyltetrahydrofolate + H+  (cytosol)
   Genes: WP_068616941.1

7. Formyltetrahydrofolate deformylase, EC 3.5.1.10
   10-Formyltetrahydrofolate + H2O -> Formate + H+ + 5,6,7,8-Tetrahydrofolate  (cytosol)
   Genes: WP_068615446.1

8. 5 10 methylenetetrahydrofolatereductase  NADPH, EC 1.5.1.20
   2 H+ + 5,10-Methylenetetrahydrofolate + NADPH -> 5-Methyltetrahydrofolate + NADP+  (cytosol)
   Genes: WP_068616759.1